One subsystem of Path2Models BMID000000141511, a genome-scale metabolic model of Lactococcus lactis subsp. cremoris (strain MG1363): 8 reactions and 8 genes.
The model assigns no subsystems; reactions are grouped by the KEGG pathway of their KEGG reaction, so a group may be only a fragment of its pathway. Arrows are two-way because the pipeline did not curate directions.

reaction | equation | compartment | EC | gene rule | PMID
D-Ribulose-5-phosphate 3-epimerase | D-xylulose 5-phosphate(2-) <-> D-ribulose 5-phosphate(2-) | intracellular | 5.1.3.1 | llmg_0957 or llmg_2190 | -
D-xylose aldose-ketose-isomerase | D-xylose <-> D-Xylulose | intracellular | 5.3.1.5 | llmg_1002 | -
UTP:alpha-D-glucose-1-phosphate uridylyltransferase | H(+) + diphosphate(3-) + UDP-D-glucose(2-) <-> H(+) + UTP (3-) + alpha-D-glucose 1-phosphate(2-) | intracellular | 2.7.7.9 | llmg_1113 | -
D-glucuronate aldose-ketose-isomerase | D-glucopyranuronate <-> D-fructuronate | intracellular | 5.3.1.12 | llmg_0862 | -
D-Mannonate:NAD+ 5-oxidoreductase | H(+) + NADH(2-) + D-fructuronate <-> D-mannonate + NAD(+) | intracellular | 1.1.1.57 | llmg_0858 | -
D-mannonate hydro-lyase | H2O + 2-dehydro-3-deoxy-D-gluconate <-> D-mannonate | intracellular | 4.2.1.8 | llmg_0859 | -
UDP-glucose:NAD+ 6-oxidoreductase | H2O + UDP-D-glucose(2-) + 2 NAD(+) <-> 3 H(+) + 2 NADH(2-) + UDP-alpha-D-glucuronate(3-) | intracellular | 1.1.1.22 | llmg_1616 | -
D-Galacturonate aldose-ketose-isomerase | D-Tagaturonate <-> alpha-D-galacturonate | intracellular | 5.3.1.12 | llmg_0862 | -

Genes: llmg_0957, llmg_2190, llmg_1002, llmg_1113, llmg_1616, llmg_0862, llmg_0858, llmg_0859

Subsystem: Pentose and glucuronate interconversions